KBase model GCF_000023825.1: Pyruvate metabolism
Organism: Pedobacter heparinus DSM 2366
10 reactions and 13 genes.
The model file names no subsystems; reactions are grouped by the subsystem or pathway that their identifiers have in BiGG, VMH, KEGG or MetaCyc, so a group may be only a fragment of its pathway.

reaction | equation | compartment | EC | gene rule | PMID
(S)-Malate:(acceptor) oxidoreductase | FAD + H+ + L-Malate <=> Oxaloacetate + FADH2 | cytosol | 1.1.5.4 | PHEP_RS11605 | -
phosphate:oxaloacetate carboxy-lyase (adding phosphate;phosphoenolpyruvate-forming) | Phosphate + Oxaloacetate + H+ <=> H2O + CO2 + Phosphoenolpyruvate | cytosol | 4.1.1.31 | PHEP_RS21260 | -
(S)-lactaldehyde:NAD+ oxidoreductase | H2O + NAD + L-Lactaldehyde <=> NADH + 2 H+ + L-Lactate | cytosol | 1.2.1.-, 1.2.1.21, 1.2.1.22 | PHEP_RS11985 or PHEP_RS19370 | -
Acetyl phosphate phosphohydrolase | H2O + Acetylphosphate => Phosphate + Acetate + H+ | cytosol | 3.6.1.7 | PHEP_RS19170 | -
(S)-Malate:NADP+ oxidoreductase(oxaloacetate-decarboxylating) | NADP + L-Malate => NADPH + CO2 + Pyruvate | cytosol | 1.1.1.40 | PHEP_RS19120 | -
(R)-Lactate:ferricytochrome-c 2-oxidoreductase | 2 Cytochrome c3+ + D-Lactate <=> Pyruvate + 2 H+ + 2 Cytochrome c2+ | cytosol | 1.1.2.4 | PHEP_RS08395 and PHEP_RS12345 | -
ATP:pyruvate,water phosphotransferase | H2O + ATP + Pyruvate => Phosphate + AMP + Phosphoenolpyruvate + 3 H+ | cytosol | 2.7.9.2 | PHEP_RS17840 | -
(R)-Lactate:NAD+ oxidoreductase | NAD + D-Lactate <=> NADH + Pyruvate + H+ | cytosol | 1.1.1.28 | PHEP_RS08395 and PHEP_RS12345 | -
(R)-S-Lactoylglutathione hydrolase | H2O + (R)-S-Lactoylglutathione => GSH + H+ + D-Lactate | cytosol | 3.1.2.6 | PHEP_RS20720 | -
(R)-S-Lactoylglutathione methylglyoxal-lyase (isomerizing) | (R)-S-Lactoylglutathione <=> GSH + 2-Oxopropanal | cytosol | 4.4.1.5 | PHEP_RS17250 and PHEP_RS08820 and PHEP_RS08865 | -